AGORA2 Streptococcus pyogenes MGAS315: Pyruvate metabolism
Organism: Streptococcus pyogenes MGAS315
15 reactions and 16 genes.

1. acetaldehyde dehydrogenase (acetylating), EC 1.2.1.10
   Acetaldehyde + CoA + NAD+ <-> Acetyl-CoA + H+ + NADH  (cytosol)
   Genes: SPYM3_RS00350
   MetaNetX MNXR353

2. Acetyl-CoA:carbon-dioxide ligase (ADP-forming), EC 6.4.1.2
   Acetyl-CoA + Carboxybiotin-carboxyl-carrier protein -> Holocarboxylase (biotin covalent bound to Lys residue of apoC) + Malonyl-CoA  (cytosol)
   Genes: SPYM3_RS07900 and SPYM3_RS07895
   MetaNetX MNXR48676

3. phosphotransacetylase, EC 2.3.1.8
   Acetyl-CoA + phosphate <-> Acetyl phosphate + CoA  (cytosol)
   Genes: SPYM3_RS04290
   MetaNetX MNXR4502

4. acetate kinase, EC 2.7.2.1
   Acetate + ATP <-> Acetyl phosphate + ADP  (cytosol)
   Genes: SPYM3_RS00685
   MetaNetX MNXR390

5. acetoin dehydrogenase, EC 1.1.1.5
   (R)-Acetoin + NAD+ -> Diacetyl + H+ + NADH  (cytosol)
   Genes: SPYM3_RS02620
   MetaNetX MNXR15024

6. 2-Oxogluterate synthase, EC 1.2.4.2, 1.8.1.4, 2.3.1.61
   CO2 + NADH + Succinyl-CoA -> 2-Oxoglutarate + CoA + NAD+  (cytosol)
   MetaNetX MNXR595

7. alcohol dehydrogenase (glycerol), EC 1.1.1.1
   D-Glyceraldehyde + H+ + NADH <-> Glycerol + NAD+  (cytosol)
   Genes: SPYM3_RS00350 or SPYM3_RS00355
   MetaNetX MNXR68334

8. L-Lactate dehydrogenase, irreversible
   2 Ferricytochrome c + L-lactate -> 2 Ferrocytochrome C + 2 H+ + Pyruvate  (cytosol)
   Genes: SPYM3_RS04395

9. pyruvate formate lyase, EC 2.3.1.54
   CoA + Pyruvate -> Acetyl-CoA + Formate  (cytosol)
   Genes: (SPYM3_RS08290 or SPYM3_RS09075) or (SPYM3_RS09105 or SPYM3_RS01670)
   MetaNetX MNXR4175

10. L-Lactate dehydrogenase (ubiquinone), EC 1.1.2.3
   L-lactate + Ubiquinone-8 -> Pyruvate + Ubiquinol-8  (cytosol)
   Genes: SPYM3_RS04395
   MetaNetX MNXR55668

11. L-Lactate dehydrogenase (menaquinone), EC 1.1.2.3
   L-lactate + Menaquinone 8 -> Menaquinol 8 + Pyruvate  (cytosol)
   Genes: SPYM3_RS04395
   MetaNetX MNXR69304

12. Malic Enzyme (NADP), EC 1.1.1.40
   L-malate + NADP+ -> CO2 + NADPH + Pyruvate  (cytosol)
   Genes: SPYM3_RS04210
   Rhea 18256; KEGG R00216; MetaNetX MNXR101443

13. phosphoenolpyruvate carboxylase, reversible, EC 4.1.1.31
   H+ + Oxaloacetate + phosphate <-> CO2 + H2O + Phosphoenolpyruvate  (cytosol)
   Genes: SPYM3_RS02480
   MetaNetX MNXR4381

14. Hydroxyacylglutathione Hydrolase, EC 3.1.2.6
   H2O + (R)-S-lactoylglutathionate(1-) -> Reduced glutathione + H+ + D-lactate  (cytosol)
   Genes: SPYM3_RS02615
   Rhea 25248; KEGG R01736; MetaNetX MNXR100353

15. Lactoylglutathione Lyase, EC 4.4.1.5
   Reduced glutathione + methylglyoxal -> (R)-S-lactoylglutathionate(1-)  (cytosol)
   Genes: SPYM3_RS02110
   Rhea 19072; KEGG R02530; MetaNetX MNXR100355

Genes: SPYM3_RS00350, SPYM3_RS07900, SPYM3_RS07895, SPYM3_RS00685, SPYM3_RS02620, SPYM3_RS00355, SPYM3_RS02615, SPYM3_RS02110, SPYM3_RS04395, SPYM3_RS04210, SPYM3_RS08290, SPYM3_RS09075, SPYM3_RS09105, SPYM3_RS01670, SPYM3_RS02480, SPYM3_RS04290